Path2Models BMID000000140651: Naphthalene degradation
Organism: Mycoplasma crocodyli (strain ATCC 51981 / MP145)
2 reactions and 1 gene.
The model assigns no subsystems; reactions are grouped by the KEGG pathway of their KEGG reaction, so a group may be only a fragment of its pathway. Arrows are two-way because the pipeline did not curate directions.

1. 1-hydroxymethylnaphthalene:NAD+ oxidoreductase (MNXR16994_i), EC 1.1.1.1
   H(+) + NADH(2-) + 1-naphthaldehyde <-> (1-naphthyl)methanol + NAD(+)  (intracellular)
   Genes: MCRO_0587
   KEGG R06917

2. (2-naphthyl)methanol:NAD+ oxidoreductase (MNXR12173_i), EC 1.1.1.1, 1.1.1.90
   H(+) + NADH(2-) + 2-naphthaldehyde <-> (2-naphthyl)methanol + NAD(+)  (intracellular)
   Genes: MCRO_0587
   KEGG R06927